# Cardiolipin Biosynthesis CL(10:0/10:0/i-12:0/a-13:0) (SMP0175680, PW177372)

Organism: Homo sapiens
Category: Metabolic

## Description
Cardiolipin (CL) is an important component of the inner mitochondrial membrane where it constitutes about 20% of the total lipid composition. It is essential for the optimal function of numerous enzymes that are involved in mitochondrial energy metabolism (Wikipedia). Cardiolipin biosynthesis occurs mainly in the mitochondria, but there also exists an alternative synthesis route for CDP-diacylglycerol that takes place in the endoplasmic reticulum. This second route may supplement this pathway. All membrane-localized enzymes are coloured dark green in the image. First, dihydroxyacetone phosphate (or glycerone phosphate) from glycolysis is used by the cytosolic enzyme glycerol-3-phosphate dehydrogenase [NAD(+)] to synthesize sn-glycerol 3-phosphate. Second, the mitochondrial outer membrane enzyme glycerol-3-phosphate acyltransferase esterifies an acyl-group to the sn-1 position of sn-glycerol 3-phosphate to form 1-acyl-sn-glycerol 3-phosphate (lysophosphatidic acid or LPA). Third, the enzyme 1-acyl-sn-glycerol-3-phosphate acyltransferase converts LPA into phosphatidic acid (PA or 1,2-diacyl-sn-glycerol 3-phosphate) by esterifying an acyl-group to the sn-2 position of the glycerol backbone. PA is then transferred to the inner mitochondrial membrane to continue cardiolipin synthesis. Fourth, magnesium-dependent phosphatidate cytidylyltransferase catalyzes the conversion of PA into CDP-diacylglycerol. Fifth, CDP-diacylglycerol--glycerol-3-phosphate 3-phosphatidyltransferase synthesizes phosphatidylglycerophosphate (PGP). Sixth, phosphatidylglycerophosphatase and protein-tyrosine phosphatase dephosphorylates PGP to form phosphatidylglycerol (PG). Last, cardiolipin synthase catalyzes the synthesis of cardiolipin by transferring a phosphatidyl group from a second CDP-diacylglycerol to PG. It requires a divalent metal cation cofactor.

## Proteins
Glycerol-3-phosphate dehydrogenase [NAD(+)], cytoplasmic (GPD1, P21695); 1-Acyl-sn-glycerol-3-phosphate acyltransferase epsilon (AGPAT5, Q9NUQ2); Phosphatidate cytidylyltransferase 2 (CDS2, O95674); CDP-diacylglycerol--glycerol-3-phosphate 3-phosphatidyltransferase, mitochondrial (PGS1, Q32NB8); Phosphatidylglycerophosphatase and protein-tyrosine phosphatase 1 (PTPMT1, Q8WUK0); Cardiolipin synthase (CRLS1, Q9UJA2); Glycerol-3-phosphate acyltransferase

## Genes in the diagram
GPAM

## Metabolites
CDP-DG(10:0/10:0); CDP-DG(i-12:0/a-13:0); Coenzyme A; Cytidine monophosphate; Cytidine triphosphate; Decanoyl-CoA; Dihydroxyacetone phosphate; Glycerol 3-phosphate; Hydrogen Ion; LysoPA(10:0/0:0); NAD; NADH; PA(10:0/10:0); PG(16:0/16:0); PGP(10:0/10:0); Phosphate; Pyrophosphate; Water

## Reactions among these elements
1. Dihydroxyacetone phosphate + NADH => Glycerol 3-phosphate + NAD; catalysed by Glycerol-3-phosphate dehydrogenase [NAD(+)], cytoplasmic (GPD1)
2. Decanoyl-CoA + Glycerol 3-phosphate => Coenzyme A + LysoPA(10:0/0:0); catalysed by Glycerol-3-phosphate acyltransferase (GPAM), glycerol-3-phosphate acyltransferase
3. LysoPA(10:0/0:0) + Decanoyl-CoA => Coenzyme A + PA(10:0/10:0); catalysed by 1-Acyl-sn-glycerol-3-phosphate acyltransferase epsilon

## References
PMID 16678169, PMID 21173190, PMID 22409430, PMID 18238778, PMID 16460752, PMID 24549054, PMID 7772607, PMID 14702039, PMID 17974005